benzoyl-CoA biosynthesis in an organism or community that the file does not name
Subsystem of GCA_001077535.2 (dienerlab/2026_strain_course), a genome-scale metabolic model of an organism or community that the file does not name. It holds 60 reactions and 4 genes.

- CoA + 3-Oxoadipyl-CoA => Acetyl-CoA + Succinyl-CoA in the cytosol. Succinyl-CoA:acetyl-CoA C-acyltransferase (EC 2.3.1.16, 2.3.1.9), encoded by CP011968_1_1028 or CP011968_1_2636.
- Acetyl-CoA + Propionyl-CoA <=> CoA + 2-Methylacetoacetyl-CoA in the cytosol. acetyl-CoA:propanoyl-CoA 2-C-acetyltransferase (EC 2.3.1.16, 2.3.1.9), encoded by CP011968_1_1028 or CP011968_1_2636.
- Acetyl-CoA + Butyryl-CoA <=> CoA + 3-Oxohexanoyl-CoA in the cytosol. butanoyl-CoA:acetyl-CoA C-butanoyltransferase (EC 2.3.1.16, 2.3.1.9), encoded by CP011968_1_1028 or CP011968_1_2636.
- NAD + (S)-Hydroxyhexanoyl-CoA <=> H+ + NADH + 3-Oxohexanoyl-CoA in the cytosol. (S)-Hydroxyhexanoyl-CoA:NAD+ oxidoreductase (EC 1.1.1.35), encoded by CP011968_1_1027.
- Acetyl-CoA + Octanoyl-CoA <=> CoA + 3-Oxodecanoyl-CoA in the cytosol. Octanoyl-CoA:acetyl-CoA C-acyltransferase (EC 2.3.1.16, 2.3.1.9), encoded by CP011968_1_1028 or CP011968_1_2636.
- NAD + (S)-Hydroxydecanoyl-CoA <=> H+ + NADH + 3-Oxodecanoyl-CoA in the cytosol. (S)-Hydroxydecanoyl-CoA:NAD+ oxidoreductase (EC 1.1.1.35), encoded by CP011968_1_1027.
- Acetyl-CoA + Myristoyl-CoA <=> CoA + 3-Oxopalmitoyl-CoA in the cytosol. myristoyl-CoA:acetylCoA C-myristoyltransferase (EC 2.3.1.16, 2.3.1.9), encoded by CP011968_1_1028 or CP011968_1_2636.
- NAD + (S)-3-Hydroxyhexadecanoyl-CoA <=> H+ + NADH + 3-Oxopalmitoyl-CoA in the cytosol. (S)-3-Hydroxyhexadecanoyl-CoA:NAD+ oxidoreductase (EC 1.1.1.35), encoded by CP011968_1_1027.
- Acetyl-CoA + Decanoyl-CoA <=> CoA + 3-Oxododecanoyl-CoA in the cytosol. Decanoyl-CoA:acetyl-CoA C-acyltransferase (EC 2.3.1.16, 2.3.1.9), encoded by CP011968_1_1028 or CP011968_1_2636.
- NAD + (S)-3-Hydroxydodecanoyl-CoA <=> H+ + NADH + 3-Oxododecanoyl-CoA in the cytosol. (S)-3-Hydroxydodecanoyl-CoA:NAD+ oxidoreductase (EC 1.1.1.35), encoded by CP011968_1_1027.
- Acetyl-CoA + Hexanoyl-CoA <=> CoA + 3-Oxooctanoyl-CoA in the cytosol. Hexanoyl-CoA:acetyl-CoA C-acyltransferase (EC 2.3.1.16, 2.3.1.9), encoded by CP011968_1_1028 or CP011968_1_2636.
- NAD + (S)-Hydroxyoctanoyl-CoA <=> H+ + NADH + 3-Oxooctanoyl-CoA in the cytosol. (S)-Hydroxyoctanoyl-CoA:NAD+ oxidoreductase (EC 1.1.1.35), encoded by CP011968_1_1027.
- CoA + Benzoyl acetyl-CoA <=> H+ + Acetyl-CoA + Benzoyl-CoA in the cytosol. rxn03796 (EC 2.3.1.16, 2.3.1.9), encoded by CP011968_1_1028 or CP011968_1_2636.
- Acetyl-CoA + Acyl-CoA <=> CoA + 3-Oxoacyl-CoA in the cytosol. Acyl-CoA:acetyl-CoA C-acyltransferase (EC 2.3.1.16, 2.3.1.9), encoded by CP011968_1_1028 or CP011968_1_2636.
- NAD + (S)-3-Hydroxyacyl-CoA <=> H+ + NADH + 3-Oxoacyl-CoA in the cytosol. (3S)-3-Hydroxyacyl-CoA:NAD+ oxidoreductase (EC 1.1.1.35), encoded by CP011968_1_1027.
- Acetyl-CoA + Lauroyl-CoA <=> CoA + 3-Oxotetradecanoyl-CoA in the cytosol. Lauroyl-CoA:acetyl-CoA C-acyltransferase (EC 2.3.1.16, 2.3.1.9), encoded by CP011968_1_1028 or CP011968_1_2636.
- H+ + NADH + 3-Oxotetradecanoyl-CoA => NAD + (S)-3-Hydroxytetradecanoyl-CoA in the cytosol. (S)-3-Hydroxytetradecanoyl-CoA:NAD+ oxidoreductase (EC 1.1.1.35), encoded by CP011968_1_1027.
- (S)-3-Hydroxytetradecanoyl-CoA <=> H2O + (2E)-Tetradecenoyl-CoA in the cytosol. (S)-3-Hydroxytetradecanoyl-CoA hydro-lyase (EC 4.2.1.74), encoded by CP011968_1_1026.
- Acetyl-CoA + OPC6-CoA <=> CoA + 3-Oxo-OPC8-CoA in the cytosol. rxn07681 (EC 2.3.1.16, 2.3.1.9), encoded by CP011968_1_1028 or CP011968_1_2636.
- NAD + 3-Hydroxy-OPC8-CoA <=> H+ + NADH + 3-Oxo-OPC8-CoA in the cytosol. rxn07680 (EC 1.1.1.35), encoded by CP011968_1_1027.
- Acetyl-CoA + OPC4-CoA <=> CoA + 3-Oxo-OPC6-CoA in the cytosol. rxn07685 (EC 2.3.1.16, 2.3.1.9), encoded by CP011968_1_1028 or CP011968_1_2636.
- NAD + 3-Hydroxy-OPC6-CoA <=> H+ + NADH + 3-Oxo-OPC6-CoA in the cytosol. rxn07684 (EC 1.1.1.35), encoded by CP011968_1_1027.
- Acetyl-CoA + (+)-7-Isojasmonic acid CoA <=> CoA + 3-Oxo-OPC4-CoA in the cytosol. rxn07689 (EC 2.3.1.16, 2.3.1.9), encoded by CP011968_1_1028 or CP011968_1_2636.
- NAD + 3-Hydroxy-OPC4-CoA <=> H+ + NADH + 3-Oxo-OPC4-CoA in the cytosol. rxn07688 (EC 1.1.1.35), encoded by CP011968_1_1027.
- Acetyl-CoA + (4Z,7Z,10Z,13Z,16Z,19Z)-Docosahexaenoyl-CoA <=> CoA + (6Z,9Z,12Z,15Z,18Z,21Z)-3-Oxotetracosahexa-6,9,12,15,18,21-enoyl-CoA in the cytosol. rxn07727 (EC 2.3.1.16, 2.3.1.9), encoded by CP011968_1_1028 or CP011968_1_2636.
- Acetyl-CoA + (4Z,7Z,10Z,13Z,16Z)-Docosapentaenoyl-CoA <=> CoA + (6Z,9Z,12Z,15Z,18Z)-3-Oxotetracosapenta-6,9,12,15,18-enoyl-CoA in the cytosol. rxn07743 (EC 2.3.1.16, 2.3.1.9), encoded by CP011968_1_1028 or CP011968_1_2636.
- CoA + 7-Methyl-3-oxo-6-octenoyl-CoA <=> Acetyl-CoA + 5-Methylhex-4-enoyl-CoA in the cytosol. 7-methyl-3-oxo-6-octenoyl-CoA:acetyl-CoA C-acyltransferase (EC 2.3.1.16, 2.3.1.9), encoded by CP011968_1_1028 or CP011968_1_2636.
- CoA + 5-Methyl-3-oxo-4-hexenoyl-CoA <=> H+ + Acetyl-CoA + Dimethylacryloyl-CoA in the cytosol. 3-methylcrotonyl-CoA:acetyl-CoA C-acyltransferase (EC 2.3.1.16, 2.3.1.9), encoded by CP011968_1_1028 or CP011968_1_2636.
- 3-Hydroxyisovaleryl-CoA <=> H2O + H+ + Dimethylacryloyl-CoA in the cytosol. 3-Hydroxyisopentyl-CoA hydro-lyase (EC 4.2.1.17), encoded by CP011968_1_1026.
- NAD + (S)-3-Hydroxybutyryl-CoA <=> H+ + NADH + Acetoacetyl-CoA in the cytosol. (S)-3-Hydroxybutanoyl-CoA:NAD+ oxidoreductase (EC 1.1.1.35), encoded by CP011968_1_1027.
- 3-Hydroxypropanoyl-CoA <=> H2O + Acrylyl-CoA in the cytosol. 3-Hydroxypropionyl-CoA hydro-lyase (EC 4.2.1.116), encoded by CP011968_1_1026.
- (S)-3-Hydroxydodecanoyl-CoA <=> H2O + (2E)-Dodecenoyl-CoA in the cytosol. (S)-3-Hydroxydodecanoyl-CoA hydro-lyase (EC 4.2.1.74), encoded by CP011968_1_1026.
- 2-methyl-3-hydroxy-butyryl-CoA <=> H2O + Tiglyl-CoA in the cytosol. (2S,3S)-3-Hydroxy-2-methylbutanoyl-CoA hydro-liase (EC 4.2.1.150), encoded by CP011968_1_1026.
- H2O + H+ + Tiglyl-CoA <=> 3-Hydroxy-2-methyl-butyryl-CoA in the cytosol. Enoyl-CoA-hydratase-1 (EC 4.2.1.17), encoded by CP011968_1_1026.
- H2O + Methacrylyl-CoA <=> (S)-3-Hydroxyisobutyryl-CoA in the cytosol. (S)-3-Hydroxyisobutyryl-CoA hydro-lyase (EC 4.2.1.150), encoded by CP011968_1_1026.
- (S)-3-Hydroxyhexadecanoyl-CoA <=> H2O + (2E)-Hexadecenoyl-CoA in the cytosol. (S)-3-Hydroxyhexadecanoyl-CoA hydro-lyase (EC 4.2.1.74), encoded by CP011968_1_1026.
- (S)-Hydroxydecanoyl-CoA <=> H2O + (2E)-Decenoyl-CoA in the cytosol. (S)-Hydroxydecanoyl-CoA hydro-lyase (EC 4.2.1.74), encoded by CP011968_1_1026.
- (S)-Hydroxyoctanoyl-CoA <=> H2O + (2E)-Octenoyl-CoA in the cytosol. (S)-Hydroxyoctanoyl-CoA hydro-lyase (EC 4.2.1.74), encoded by CP011968_1_1026.
- (S)-Hydroxyhexanoyl-CoA <=> H2O + (2E)-Hexenoyl-CoA in the cytosol. (S)-Hydroxyhexanoyl-CoA hydro-lyase (EC 4.2.1.74), encoded by CP011968_1_1026.
- NAD + 3alpha,7alpha,24-Trihydroxy-5beta-cholestanoyl-CoA <=> H+ + NADH + 3alpha,7alpha-Dihydroxy-5beta-24-oxocholestanoyl-CoA in the cytosol. 3alpha,7alpha,24-trihydroxy-5beta-cholestanoyl-CoA:NAD+ oxidoreductase (EC 1.1.1.35), encoded by CP011968_1_1027.
- CoA + 3alpha,7alpha-Dihydroxy-5beta-24-oxocholestanoyl-CoA => Propionyl-CoA + Chenodeoxyglycocholoyl-CoA in the cytosol. acetyl-CoA C-acyltransferase, putative / 3-ketoacyl-CoA thiolase, putative (EC 2.3.1.16, 2.3.1.9), encoded by CP011968_1_1028 or CP011968_1_2636.
- NAD + 3alpha,7alpha,12alpha,24-Tetrahydroxy-5beta-cholestanoyl-CoA <=> H+ + NADH + 3alpha,7alpha,12alpha-Trihydroxy-5beta-24-oxocholestanoyl-CoA in the cytosol. 3alpha,7alpha,12alpha,24-tetrahydroxy-5beta-cholestanoyl-CoA:NAD+ oxidoreductase (EC 1.1.1.35), encoded by CP011968_1_1027.
- NAD + (24R,25R)-3alpha,7alpha,12alpha,24-Tetrahydroxy-5beta-cholestan-26- oyl-CoA <=> H+ + NADH + 3alpha,7alpha,12alpha-Trihydroxy-5beta-24-oxocholestanoyl-CoA in the cytosol. 3alpha,7alpha,12alpha,24-tetrahydroxy-5beta-cholestanoyl-CoA:NAD+ oxidoreductase (EC 1.1.1.35), encoded by CP011968_1_1027.
- NAD + (Hydroxymethylphenyl)succinyl-CoA <=> H+ + NADH + Benzoylsuccinyl-CoA in the cytosol. (3S)-3-Hydroxyacyl-CoA:NAD+ oxidoreductase (EC 1.1.1.35), encoded by CP011968_1_1027.
- H2O + cis-2-Methyl-5-isopropylhexa-2,5-dienoyl-CoA <=> 3-Hydroxy-2,6-dimethyl-5-methylene-heptanoyl-CoA in the cytosol. cis-2-Methyl-5-isopropylhexa-2,5-dienoyl-CoA hydro-lyase (EC 4.2.1.17), encoded by CP011968_1_1026.
- H2O + trans-2-Methyl-5-isopropylhexa-2,5-dienoyl-CoA <=> 3-Hydroxy-2,6-dimethyl-5-methylene-heptanoyl-CoA in the cytosol. trans-2-Methyl-5-isopropylhexa-2,5-dienoyl-CoA hydro-lyase (EC 4.2.1.17), encoded by CP011968_1_1026.
- H+ + NADH + 3-Oxoadipyl-CoA => NAD + (3S)-3-Hydroxyadipyl-CoA in the cytosol. (S)-3-hydroxyacyl-CoA:NAD+ oxidoreductase (EC 1.1.1.157), encoded by CP011968_1_1027.
- H2O + 5-Carboxy-2-pentenoyl-CoA <=> H+ + (3S)-3-Hydroxyadipyl-CoA in the cytosol. (3S)-3-hydroxyacyl-CoA hydro-lyase (EC 4.2.1.17), encoded by CP011968_1_1026.
- (S)-3-Hydroxyacyl-CoA <=> H2O + trans-2-Enoyl-CoA in the cytosol. (3S)-3-Hydroxyacyl-CoA hydro-lyase (EC 4.2.1.74), encoded by CP011968_1_1026.
- (R)-3-Hydroxyacyl-CoA <=> H2O + cis-2,3-Dehydroacyl-CoA in the cytosol. (3R)-3-Hydroxyacyl-CoA hydro-lyase (EC 4.2.1.17), encoded by CP011968_1_1026.
- 3-Hydroxy-OPC8-CoA <=> H2O + trans-2-Enoyl-OPC8-CoA in the cytosol. rxn07679 (EC 4.2.1.74), encoded by CP011968_1_1026.
- 3-Hydroxy-OPC6-CoA <=> H2O + trans-2-Enoyl-OPC6-CoA in the cytosol. rxn07683 (EC 4.2.1.74), encoded by CP011968_1_1026.
- 3-Hydroxy-OPC4-CoA <=> H2O + trans-2-Enoyl-OPC4-CoA in the cytosol. rxn07687 (EC 4.2.1.74), encoded by CP011968_1_1026.
- H2O + (2E)-5-Methylhexa-2,4-dienoyl-CoA <=> 3-Hydroxy-5-methylhex-4-enoyl-CoA in the cytosol. 3-hydroxy-5-methylhex-4-enoyl-CoA hydro-lyase (EC 4.2.1.17), encoded by CP011968_1_1026.
- NAD + 3-Hydroxy-5-methylhex-4-enoyl-CoA <=> H+ + NADH + 5-Methyl-3-oxo-4-hexenoyl-CoA in the cytosol. 3-hydroxy-5-methylhex-4-enoyl-CoA:NAD+ oxidoreductase (EC 1.1.1.35), encoded by CP011968_1_1027.
- (S)-3-Hydroxyoctadecanoyl-CoA <=> H2O + (2E)-Octadecenoyl-CoA in the cytosol. 3-hydroxyacyl-CoA dehydratase (3-hydroxyoctadecanoyl-CoA) (EC 4.2.1.17), encoded by CP011968_1_1026.
- NAD + (S)-3-Hydroxyoctadecanoyl-CoA => H+ + NADH + 3-Oxostearoyl-CoA in the cytosol. 3-hydroxyacyl-CoA dehydrogenase (3-oxooctadecanoyl-CoA) (EC 1.1.1.35), encoded by CP011968_1_1027.
- CoA + 3-Oxostearoyl-CoA => H+ + Acetyl-CoA + Palmitoyl-CoA in the cytosol. 3-ketoacyl-CoA thiolase (EC 2.3.1.16, 2.3.1.9), encoded by CP011968_1_1028 or CP011968_1_2636.
- H2O + H+ + Methacrylyl-CoA <=> 3-Hydroxyisobutyryl-CoA in the cytosol. Enoyl-CoA hydratase (EC 4.2.1.17), encoded by CP011968_1_1026.
- NAD + (2R)-3-hydroxy-2-methylpropanoate <=> H+ + NADH + (2S)-2-methyl-3-oxopropanoate in the cytosol. 3-Hydroxy-2-methylpropanoate:NAD+ oxidoreductase (EC 1.1.1.35), encoded by CP011968_1_1027.